One subsystem of Generated from BioCyc Pathway/Genome Database (SystemsBioinformatics/pub-data), a genome-scale metabolic model of Pseudomonas putida KT2440: 3 reactions and 2 genes.

reaction | equation | compartment | EC | gene rule | PMID
RXN-14904 | alpha-D-ribofuranose <-> beta-D-ribofuranose | CCO-CYTOSOL | - | - | -
ATP:D-ribose 5-phosphotransferase | alpha-D-ribofuranose + ATP -> alpha-D-ribose 5-phosphate + ADP + H+ | CCO-CYTOSOL | 2.7.1.15 | PP_2458 | -
ribose pyranase | beta-D-ribopyranose -> beta-D-ribofuranose | CCO-CYTOSOL | 5.4.99.62 | PP_2459 | -

Genes: PP_2458, PP_2459

Subsystem: ribose phosphorylation